Atrazine degradation in Bradyrhizobium japonicum (strain USDA 110)
Subsystem of Path2Models BMID000000140454, a genome-scale metabolic model of Bradyrhizobium japonicum (strain USDA 110). It holds 10 reactions and 13 genes.
The model assigns no subsystems; reactions are grouped by the KEGG pathway of their KEGG reaction, so a group may be only a fragment of its pathway. Arrows are two-way because the pipeline did not curate directions.

reaction | equation | compartment | EC | gene rule | PMID
MNXR5297_i: Urea amidohydrolase | 2 H(+) + urea + H2O ⇌ CO(2) + 2 NH4(+) | intracellular | 3.5.1.5 | blr1454 or blr1455 or blr1457 or MetaCyc_GJEJ_1472_MONOMER or MetaCyc_GJEJ_1473_MONOMER or MetaCyc_GJEJ_1475_MONOMER | -
MNXR681_i: urea-1-carboxylate amidohydrolase | 3 H(+) + urea-1-carboxylate + H2O ⇌ 2 CO(2) + 2 NH4(+) | intracellular | 3.5.1.54 | bll1044 or MetaCyc_GJEJ_1053_MONOMER | -
MNXR16203_i: Deisopropylhydroxyatrazine aminohydrolase | H(+) + H2O + 4-amino-6-(ethylamino)-1,3,5-triazin-2-ol ⇌ NH4(+) + N-ethylammelide | intracellular | 3.5.99.- | - | -
MNXR7074_i: biuret amidohydrolase | urea-1-carboxylate + NH4(+) ⇌ biuret + H2O | intracellular | 3.5.1.84 | MetaCyc_GJEJ_1050_MONOMER | -
MNXR16194_i: Cyanuric acid amidohydrolase | H(+) + biuret + bicarbonate ⇌ cyanuric acid + 2 H2O | intracellular | 3.5.2.15 | blr7281 | -
MNXR6545_i: N-Isopropylammelide isopropylaminohydrolase | H(+) + N-isopropylammelide + H2O ⇌ cyanuric acid + isopropylaminium | intracellular | 3.5.99.4 | - | -
MNXR60338_i: 4-(ethylamino)-2-hydroxy-6-(isopropylamino)-1,3,5-triazine ethylaminohydrolase | H2O + 4-amino-6-chloro-1,3,5-triazin-2-ol ⇌ 2 H(+) + ammelide + Cl(-) | intracellular | 3.5.99.3 | bll6159 | -
MNXR16201_i: R05572 | H2O + deisopropylatrazine ⇌ H(+) + Cl(-) + 4-amino-6-(ethylamino)-1,3,5-triazin-2-ol | intracellular | 3.8.1.- | MetaCyc_GJEJ_7252_MONOMER | -
MNXR899_i: Atrazine chlorohydrolase | H2O + atrazine ⇌ H(+) + 4-ethylamino-6-isopropylamino-1,3,5-triazin-2-ol + Cl(-) | intracellular | 3.8.1.8 | MetaCyc_GJEJ_6206_MONOMER | -
MNXR6544_i: 4-(Ethylamino)-2-hydroxy-6-(isopropylamino)-1,3,5-triazine ethylaminohydrolase | H(+) + 4-ethylamino-6-isopropylamino-1,3,5-triazin-2-ol + H2O ⇌ N-isopropylammelide + ethylamine | intracellular | 3.5.99.3 | bll6159 or MetaCyc_GJEJ_6206_MONOMER | -

Genes: blr1454, blr1455, blr1457, MetaCyc_GJEJ_1472_MONOMER, MetaCyc_GJEJ_1473_MONOMER, MetaCyc_GJEJ_1475_MONOMER, bll1044, MetaCyc_GJEJ_1053_MONOMER, bll6159, MetaCyc_GJEJ_6206_MONOMER, blr7281, MetaCyc_GJEJ_7252_MONOMER, MetaCyc_GJEJ_1050_MONOMER